Glyoxylate and dicarboxylate metabolism in Streptococcus agalactiae MRI Z1 198
Subsystem of AGORA2 Streptococcus agalactiae MRI Z1 198, a genome-scale metabolic model of Streptococcus agalactiae MRI Z1 198, version 2.01. It holds 6 reactions and 7 genes.

1. 3-Ethylmalate glyoxylate-lyase (CoA-butanoylating)
   3-Ethylmalate + CoA + H+ <-> Butanoyl-CoA + glyoxylate + H2O  (cytosol)
   Genes: WP_000586353.1

2. Glyoxylate Oxidase
   glyoxylate + H2O + NAD+ -> 2 H+ + NADH + oxalate(2-)  (cytosol)
   Genes: WP_000323650.1
   MetaNetX MNXR100304

3. Glycolate dehydrogenase (NAD), EC 1.1.1.26
   glyoxylate + H+ + NADH -> glycolate + NAD+  (cytosol)
   Genes: (SAG0111_RS113335 and SAG0111_RS113335) or SAG0111_RS113335
   MetaNetX MNXR2759

4. Glycolate Dehydrogenase (NADP), EC 1.1.1.79
   glyoxylate + H+ + NADPH -> glycolate + NADP+  (cytosol)
   Genes: SAG0111_RS113335 and SAG0111_RS113335
   Rhea 10995; KEGG R00465; MetaNetX MNXR100332

5. Glycoaldehyde:CO2 ligase, EC 4.1.1.40
   CO2 + glycolaldehyde -> H+ + 3-hydroxypyruvate  (cytosol)
   Genes: QOR44_RS02390 [WP_000660666.1] or SAG0111_RS112145
   MetaNetX MNXR3013

6. hydroxypyruvate isomerase, EC 5.3.1.22
   3-hydroxypyruvate <-> 2-Hydroxy-3-oxopropanoate  (cytosol)
   Genes: lacA [WP_000152527.1] or WP_000686152.1
   MetaNetX MNXR3014

Genes: WP_000586353.1, QOR44_RS02390, SAG0111_RS112145, WP_000323650.1, SAG0111_RS113335, lacA, WP_000686152.1